L-glutamate degradation II in an organism or community that the file does not name
Subsystem of filtered-Reactions.tbl (DriesClose/Validation-PaRMMoSaHN), a genome-scale metabolic model of an organism or community that the file does not name. It holds 8 reactions and 5 genes.

1. L-Aspartate:2-oxoglutarate aminotransferase (rxn00260_c0), EC 2.6.1.1
   2-Oxoglutarate + L-Aspartate ⇌ L-Glutamate + Oxaloacetate  (cytosol)
   Genes: HFBJIN_21080 or HFBJIN_22180

2. L-Phenylalanine:2-oxoglutarate aminotransferase (rxn00493_c0), EC 2.6.1.1, 2.6.1.57, 2.6.1.27
   2-Oxoglutarate + L-Phenylalanine ⇌ L-Glutamate + Phenylpyruvate  (cytosol)
   Genes: HFBJIN_21080 or HFBJIN_22180

3. L-Tyrosine:2-oxoglutarate aminotransferase (rxn00527_c0), EC 2.6.1.1
   2-Oxoglutarate + L-Tyrosine ⇌ L-Glutamate + p-hydroxyphenylpyruvate  (cytosol)
   Genes: HFBJIN_21080 or HFBJIN_22180

4. L-Cysteine:2-oxoglutarate aminotransferase (rxn00647_c0), EC 2.6.1.1
   2-Oxoglutarate + L-Cysteine ⇌ L-Glutamate + Mercaptopyruvate  (cytosol)
   Genes: HFBJIN_21080 or HFBJIN_22180

5. L-Cysteate:2-oxoglutarate aminotransferase (rxn01757_c0), EC 2.6.1.1
   2-Oxoglutarate + L-Cysteate ⇌ L-Glutamate + 3-Sulfopyruvate  (cytosol)
   Genes: HFBJIN_21080 or HFBJIN_22180

6. 3-Sulfino-L-alanine:2-oxoglutarate aminotransferase (rxn01906_c0), EC 2.6.1.1
   2-Oxoglutarate + 3-Sulfinoalanine ⇌ L-Glutamate + 3-Sulfinopyruvate  (cytosol)
   Genes: HFBJIN_21080 or HFBJIN_22180

7. L-erythro-4-Hydroxyglutamate:2-oxoglutarate aminotransferase (rxn15507_c0), EC 2.6.1.1
   2-Oxoglutarate + (2S,4R)-2-amino-4-hydroxypentanedioate ⇌ L-Glutamate + (2R)-2-hydroxy-4-oxopentanedioate  (cytosol)
   Genes: HFBJIN_21080 or HFBJIN_22180

8. L-Aspartate ammonia-lyase (rxn00347_c0), EC 4.3.1.1
   L-Aspartate → NH3 + Fumarate  (cytosol)
   Genes: HFBJIN_12180 or HFBJIN_16740 or HFBJIN_16900